Threonine and Lysine Metabolism in Saccharomyces cerevisiae S288C
Subsystem of CEN.PK113-7D (cdanielmachado/yeast_36_strains), a genome-scale metabolic model of Saccharomyces cerevisiae S288C. It holds 19 reactions and 14 genes.
The model file names no subsystems; reactions are grouped by the subsystem or pathway that their identifiers have in BiGG, VMH, KEGG or MetaCyc, so a group may be only a fragment of its pathway.

- L 2 Aminoadipate + ATP + H+ + Nicotinamide adenine dinucleotide phosphate - reduced => L 2 Aminoadipate 6 semialdehyde + AMP + Nicotinamide adenine dinucleotide phosphate + Diphosphate in the cytosol. L aminoadipate semialdehyde dehydrogenase  NADPH (EC 1.2.1.95, 1.2.1.), encoded by LYS2 [YBR115C] and LYS5 [YGL154C].
- L 2 Aminoadipate 6 semialdehyde + L-Glutamate + H+ + Nicotinamide adenine dinucleotide phosphate - reduced <=> H2O + Nicotinamide adenine dinucleotide phosphate + L Saccharopine in the cytosol. Saccharopine dehydrogenase  NADP  L glutamate forming (EC 1.5.1.10, 1.5.1.9), encoded by LYS9 [YNR050C].
- H2O + Nicotinamide adenine dinucleotide + L Saccharopine <=> 2-Oxoglutarate + H+ + L-Lysine + Nicotinamide adenine dinucleotide - reduced in the cytosol. Saccharopine dehydrogenase  NAD  L lysine forming (EC 1.5.1.7), encoded by LYS1 [YIR034C].
- L 2 Aminoadipate + ATP + H+ + Nicotinamide adenine dinucleotide - reduced => L 2 Aminoadipate 6 semialdehyde + AMP + Nicotinamide adenine dinucleotide + Diphosphate in the cytosol. L aminoadipate semialdehyde dehydrogenase  NADH (EC 1.2.1.31), encoded by LYS2 [YBR115C] and LYS5 [YGL154C].
- L-Aspartate + ATP => 4-Phospho-L-aspartate + ADP in the cytosol. Aspartate kinase (EC 2.7.2.4), encoded by HOM3 [YER052C].
- 4-Phospho-L-aspartate + H+ + Nicotinamide adenine dinucleotide phosphate - reduced => L-Aspartate 4-semialdehyde + Nicotinamide adenine dinucleotide phosphate + Phosphate in the cytosol. Aspartate-semialdehyde dehydrogenase (EC 1.2.1.11), encoded by HOM2 [YDR158W].
- L-Aspartate 4-semialdehyde + H+ + Nicotinamide adenine dinucleotide phosphate - reduced => L-Homoserine + Nicotinamide adenine dinucleotide phosphate in the cytosol. Homoserine dehydrogenase (NADPH) (EC 1.1.1.3), encoded by HOM6 [YJR139C].
- ATP + L-Homoserine => ADP + H+ + O-Phospho-L-homoserine in the cytosol. Homoserine kinase (EC 2.7.1.39), encoded by THR1 [YHR025W].
- H2O + O-Phospho-L-homoserine => Phosphate + L-Threonine in the cytosol. Threonine synthase (EC 4.2.3.1), encoded by THR4 [YCR053W].
- L-Threonine => Acetaldehyde + Glycine in the cytosol. Threonine aldolase (EC 4.1.2.48, 4.1.2.5), encoded by GLY1 [YEL046C].
- L-Allo-threonine + Nicotinamide adenine dinucleotide phosphate <=> L-2-Amino-3-oxobutanoate + H+ + Nicotinamide adenine dinucleotide phosphate - reduced in the cytosol. L-allo-threonine dehydrogenase (EC 1.1.1.381), encoded by ORA1 [YMR226C].
- L-2-Amino-3-oxobutanoate + H+ => Aminoacetone + CO2 in the cytosol. L-2-amino-3-oxobutanoate decarboxylation (spontaneous) (EC 1.1.1.381), no gene assigned.
- 2 Hydroxybutane 1 2 4 tricarboxylate <=> But 1 ene 1 2 4 tricarboxylate + H2O in the mitochondria. 2 methylcitrate dehydratase  mitochondrial, no gene assigned.
- But 1 ene 1 2 4 tricarboxylate + H2O <=> Homoisocitrate in the mitochondria. Homoacontinate hydratase  mitochondrial (EC 4.2.1.114, 4.2.1.36), encoded by LYS4 [YDR234W].
- Homoisocitrate + Nicotinamide adenine dinucleotide <=> H+ + Nicotinamide adenine dinucleotide - reduced + Oxaloglutarate in the mitochondria. Homoisocitrate dehydrogenase (EC 1.1.1.155, 1.1.1.286, 1.1.1.87), encoded by LYS12 [YIL094C].
- H+ + Oxaloglutarate <=> 2 Oxoadipate + CO2 in the mitochondria. Non enzymatic reaction (EC 1.1.1.286, 1.1.1.87), no gene assigned.
- L-Allo-threonine => Acetaldehyde + Glycine in the cytosol. L-allo-Threonine Aldolase, encoded by GLY1 [YEL046C].
- L-Threonine => 2-Oxobutanoate + Ammonium in the mitochondria. L threonine deaminase  mitochondrial (EC 4.3.1.19), encoded by ILV1 [YER086W].
- 2-Oxobutanoate + Coenzyme A + Nicotinamide adenine dinucleotide => CO2 + Nicotinamide adenine dinucleotide - reduced + Propanoyl-CoA in the mitochondria. 2 Oxobutanoate dehydrogenase, no gene assigned.

Genes: LYS2, LYS5, HOM2, HOM3, ORA1, LYS4, LYS12, HOM6, THR1, LYS9, LYS1, GLY1, ILV1, THR4